One subsystem of CC (cumbof/muODE), a genome-scale metabolic model of an organism or community that the file does not name: 15 reactions and 3 genes.

1. methionine aminotransferase, EC 2.6.1.1, 2.6.1.57, 2.6.1.5, 2.6.1.27
   L-Tyrosine + 4-methylthio 2-oxobutyrate <-> L-Methionine + p-hydroxyphenylpyruvate  (cytosol)
   Genes: CP102277_1_1077 or CP102277_1_1324

2. 2-keto-4-methylthiobutyrate transamination, EC 2.6.1.1, 2.6.1.57, 2.6.1.27
   L-Glutamate + 4-methylthio 2-oxobutyrate <-> 2-Oxoglutarate + L-Methionine  (cytosol)
   Genes: CP102277_1_1077 or CP102277_1_1324
   KEGG R07396; MetaNetX MNXR95923

3. L-Aspartate:2-oxoglutarate aminotransferase, EC 2.6.1.1, 2.6.1.57, 2.6.1.27
   2-Oxoglutarate + L-Aspartate <-> L-Glutamate + Oxaloacetate  (cytosol)
   Genes: CP102277_1_1077 or CP102277_1_1324
   KEGG R00355; MetaNetX MNXR96079

4. L-Tryptophan:2-oxoglutarate aminotransferase, EC 2.6.1.1, 2.6.1.57, 2.6.1.27
   2-Oxoglutarate + L-Tryptophan <-> L-Glutamate + Indolepyruvate  (cytosol)
   Genes: CP102277_1_1077 or CP102277_1_1324
   KEGG R00684; MetaNetX MNXR104947

5. L-Phenylalanine:2-oxoglutarate aminotransferase, EC 2.6.1.1, 2.6.1.57, 2.6.1.27
   2-Oxoglutarate + L-Phenylalanine <-> L-Glutamate + Phenylpyruvate  (cytosol)
   Genes: CP102277_1_1077 or CP102277_1_1324
   MetaNetX MNXR102631

6. L-Tyrosine:2-oxoglutarate aminotransferase, EC 2.6.1.1, 2.6.1.57, 2.6.1.27
   2-Oxoglutarate + L-Tyrosine <-> L-Glutamate + p-hydroxyphenylpyruvate  (cytosol)
   Genes: CP102277_1_1077 or CP102277_1_1324
   KEGG R00734; MetaNetX MNXR105000

7. L-Cysteine:2-oxoglutarate aminotransferase, EC 2.6.1.1, 2.6.1.57, 2.6.1.27
   2-Oxoglutarate + L-Cysteine <-> L-Glutamate + Mercaptopyruvate  (cytosol)
   Genes: CP102277_1_1077 or CP102277_1_1324
   KEGG R00895, R00896; MetaNetX MNXR96990

8. L-Cysteate:2-oxoglutarate aminotransferase, EC 2.6.1.1, 2.6.1.57, 2.6.1.27
   2-Oxoglutarate + L-Cysteate <-> L-Glutamate + 3-Sulfopyruvate  (cytosol)
   Genes: CP102277_1_1077 or CP102277_1_1324
   KEGG R02433; MetaNetX MNXR95161

9. 3-Sulfino-L-alanine:2-oxoglutarate aminotransferase, EC 2.6.1.1, 2.6.1.57, 2.6.1.27
   2-Oxoglutarate + 3-Sulfinoalanine <-> L-Glutamate + 3-Sulfinopyruvate  (cytosol)
   Genes: CP102277_1_1077 or CP102277_1_1324
   KEGG R02619; MetaNetX MNXR107620

10. 5-Hydroxy-L-tryptophan:2-oxoglutarate aminotransferase, EC 2.6.1.1, 2.6.1.57, 2.6.1.27
   2-Oxoglutarate + 5-Hydroxy-L-tryptophan <-> L-Glutamate + 5-Hydroxyindolepyruvate  (cytosol)
   Genes: CP102277_1_1077 or CP102277_1_1324
   MetaNetX MNXR107675

11. L-erythro-4-Hydroxyglutamate:2-oxoglutarate aminotransferase, EC 2.6.1.1, 2.6.1.57, 2.6.1.27
   2-Oxoglutarate + (2S,4R)-2-amino-4-hydroxypentanedioate <-> L-Glutamate + (2R)-2-hydroxy-4-oxopentanedioate  (cytosol)
   Genes: CP102277_1_1077 or CP102277_1_1324

12. L-arogenate:2-oxoglutarate aminotransferase, EC 2.6.1.1, 2.6.1.57, 2.6.1.27
   Oxaloacetate + Pretyrosine <-> L-Aspartate + Prephenate  (cytosol)
   Genes: CP102277_1_1077 or CP102277_1_1324
   KEGG R01731; MetaNetX MNXR107146

13. 3-(aryl)acrylate reductase, EC 1.3.8.15
   ETF-Reduced + (E)-Cinnamate -> H+ + ETF-Oxidized + Phenylpropanoate  (cytosol)
   Genes: CP102277_1_860

14. 3-(aryl)acrylate reductase, EC 1.3.8.15
   ETF-Reduced + (2E)-3-(1H-indol-3-yl)prop-2-enoate -> H+ + ETF-Oxidized + 3-(1H-indol-3-yl)propanoate  (cytosol)
   Genes: CP102277_1_860

15. 3-(aryl)acrylate reductase, EC 1.3.8.15
   ETF-Reduced + 4-Coumarate -> H+ + ETF-Oxidized + Phloretate  (cytosol)
   Genes: CP102277_1_860

Genes: CP102277_1_1077, CP102277_1_1324, CP102277_1_860

Subsystem: L-tyrosine degradation V (Stickland reaction)